Alanine, aspartate and glutamate metabolism in Limosilactobacillus fermentum
Subsystem of Lactobacillus fermentum strain SNUV175 (Tjmoutinho/Lactobacillus), a genome-scale metabolic model of Limosilactobacillus fermentum. It holds 12 reactions and 15 genes.
The model file names no subsystems; reactions are grouped by the subsystem or pathway that their identifiers have in BiGG, VMH, KEGG or MetaCyc, so a group may be only a fragment of its pathway.

1. Succinate-semialdehyde:NADP+ oxidoreductase (rxn00509_c), EC 1.2.1.16, 1.2.1.79
   H2O + NADP + 4-Oxobutanoate => NADPH + Succinate + 2 H+  (cytosol)
   Genes: 1613_._127_._peg_._1014

2. N-Acetyl-L-aspartate amidohydrolase (rxn00345_c), EC 3.5.1.15
   H2O + N-Acetyl-L-aspartate <=> Acetate + L-Aspartate  (cytosol)
   Genes: 1613_._127_._peg_._1650

3. L-aspartate:L-glutamine amido-ligase (AMP-forming) (rxn00416_c), EC 6.3.5.4
   H2O + ATP + L-Aspartate + L-Glutamine => PPi + AMP + L-Glutamate + 2 H+ + L-Asparagine  (cytosol)
   Genes: 1613_._127_._peg_._273

4. L-Glutamate:ammonia ligase (ADP-forming) (rxn00187_c), EC 6.3.1.2
   ATP + NH3 + L-Glutamate => ADP + Phosphate + L-Glutamine + H+  (cytosol)
   Genes: 1613_._127_._peg_._1771

5. L-Glutamate:NADP+ oxidoreductase (transaminating) (rxn00085_c), EC 1.4.1.13
   NADP + 2 L-Glutamate <=> NADPH + 2-Oxoglutarate + L-Glutamine + H+  (cytosol)
   Genes: 1613_._127_._peg_._68 and 1613_._127_._peg_._69

6. L-Aspartate:2-oxoglutarate aminotransferase (rxn00260_c), EC 2.6.1.1
   2-Oxoglutarate + L-Aspartate <=> L-Glutamate + Oxaloacetate  (cytosol)
   Genes: 1613_._127_._peg_._1952 or 1613_._127_._peg_._2006 or 1613_._127_._peg_._2177 or 1613_._127_._peg_._740

7. L-Aspartate:ammonia ligase (AMP-forming) (rxn00340_c), EC 6.3.1.1, 6.3.5.4
   ATP + NH3 + L-Aspartate => PPi + AMP + 2 H+ + L-Asparagine  (cytosol)
   Genes: 1613_._127_._peg_._1353

8. L-Citrulline:L-aspartate ligase (AMP-forming) (rxn01434_c), EC 6.3.4.5
   ATP + L-Aspartate + Citrulline <=> PPi + AMP + 2 H+ + L-Argininosuccinate  (cytosol)
   Genes: 1613_._127_._peg_._1328

9. 2-(Nomega-L-arginino)succinate arginine-lyase (fumarate-forming) (rxn00802_c), EC 4.3.2.1
   L-Argininosuccinate <=> L-Arginine + Fumarate  (cytosol)
   Genes: 1613_._127_._peg_._1329

10. L-Alanine:glyoxylate aminotransferase (rxn00272_c), EC 2.6.1.44
   L-Alanine + Glyoxalate <=> Pyruvate + Glycine  (cytosol)
   Genes: 1613_._127_._peg_._886 and 1613_._127_._peg_._886

11. Succinate-semialdehyde:NAD+ oxidoreductase (rxn00508_c), EC 1.2.1.16, 1.2.1.24
   H2O + NAD + 4-Oxobutanoate => NADH + Succinate + 2 H+  (cytosol)
   Genes: 1613_._127_._peg_._1014

12. Carbon-dioxide:ammonia ligase (ADP-forming,carbamate-phosphorylating) (rxn00113_c), EC 6.3.4.16, 6.3.4.16-
   H2O + 2 ATP + CO2 + NH3 <=> 2 ADP + Phosphate + 3 H+ + Carbamoylphosphate  (cytosol)
   Genes: 1613_._127_._peg_._844

Genes: 1613_._127_._peg_._1014, 1613_._127_._peg_._273, 1613_._127_._peg_._1329, 1613_._127_._peg_._1650, 1613_._127_._peg_._1353, 1613_._127_._peg_._886, 1613_._127_._peg_._1771, 1613_._127_._peg_._844, 1613_._127_._peg_._1952, 1613_._127_._peg_._2006, 1613_._127_._peg_._2177, 1613_._127_._peg_._740, 1613_._127_._peg_._1328, 1613_._127_._peg_._68, 1613_._127_._peg_._69